# Cardiolipin Biosynthesis CL(i-13:0/a-25:0/a-21:0/i-13:0) (SMP0056638, PW057556)

Organism: Homo sapiens
Category: Disease

## Reactions and transport
1. NADH + Dihydroxyacetone phosphate + Hydrogen Ion => NAD + Glycerol 3-phosphate; catalysed by Glycerol-3-phosphate dehydrogenase [NAD(+)], cytoplasmic (GPD1)
2. Isotridecanoyl-CoA + Glycerol 3-phosphate => Coenzyme A + LPA(i-13:0/0:0); catalysed by Glycerol-3-phosphate acyltransferase 1, mitochondrial (GPAM)
3. LPA(i-13:0/0:0) + Anteisopentacosanoyl-CoA => Coenzyme A + PA(i-13:0/a-25:0); catalysed by 1-acyl-sn-glycerol-3-phosphate acyltransferase epsilon (AGPAT5)
4. Cytidine triphosphate + PA(i-13:0/a-25:0) => CDP-DG(i-13:0/a-25:0) + Pyrophosphate; catalysed by Phosphatidate cytidylyltransferase 2 (CDS2); EC 2.7.7.41
5. CDP-DG(i-13:0/a-25:0) + Glycerol 3-phosphate => Cytidine monophosphate + PGP(i-13:0/a-25:0); catalysed by CDP-diacylglycerol--glycerol-3-phosphate 3-phosphatidyltransferase, mitochondrial (PGS1); EC 2.7.8.5
6. Water + PGP(i-13:0/a-25:0) => PG(i-13:0/a-25:0) + Phosphate; catalysed by Phosphatidylglycerophosphatase and protein-tyrosine phosphatase 1 (PTPMT1)
7. CDP-DG(a-21:0/i-13:0) + PG(i-13:0/a-25:0) => Cytidine monophosphate + CL(i-13:0/a-25:0/a-21:0/i-13:0); catalysed by Cardiolipin synthase (CRLS1)

## Linked pathways
Glycolysis via Dihydroxyacetone phosphate

## Proteins
Phosphatidate cytidylyltransferase 2 (CDS2, O95674); Cardiolipin synthase (CRLS1, Q9UJA2); CDP-diacylglycerol--glycerol-3-phosphate 3-phosphatidyltransferase, mitochondrial (PGS1, Q32NB8); Glycerol-3-phosphate acyltransferase 1, mitochondrial (GPAM, Q9HCL2); Glycerol-3-phosphate dehydrogenase [NAD(+)], cytoplasmic (GPD1, P21695); Phosphatidylglycerophosphatase and protein-tyrosine phosphatase 1 (PTPMT1, Q8WUK0); 1-acyl-sn-glycerol-3-phosphate acyltransferase epsilon (AGPAT5, Q9NUQ2)

## Metabolites
Anteisopentacosanoyl-CoA; CDP-DG(a-21:0/i-13:0); CDP-DG(i-13:0/a-25:0); CL(i-13:0/a-25:0/a-21:0/i-13:0); Coenzyme A; Cytidine monophosphate; Cytidine triphosphate; Dihydroxyacetone phosphate; Glycerol 3-phosphate; Hydrogen Ion; Isotridecanoyl-CoA; LPA(i-13:0/0:0); NAD; NADH; PA(i-13:0/a-25:0); PG(i-13:0/a-25:0); PGP(i-13:0/a-25:0); Phosphate; Pyrophosphate; Water

## Summary
Cardiolipin (CL) is an important component of the inner mitochondrial membrane where it constitutes about 20% of the total lipid composition. It is essential for the optimal function of numerous enzymes that are involved in mitochondrial energy metabolism. (Wikipedia) Cardiolipin biosynthesis occurs mainly in the mitochondria, but there also exists an alternative synthesis route for CDP-diacylglycerol that takes place in the endoplasmic reticulum. This second route may supplement this pathway. All membrane-localized enzymes are coloured dark green in the image. First, dihydroxyacetone phosphate (or glycerone phosphate) from glycolysis is used by the cytosolic enzyme glycerol-3-phosphate dehydrogenase [NAD(+)] to synthesize sn-glycerol 3-phosphate. Second, the mitochondrial outer membrane enzyme glycerol-3-phosphate acyltransferase esterifies an acyl-group to the sn-1 position of sn-glycerol 3-phosphate to form 1-acyl-sn-glycerol 3-phosphate (lysophosphatidic acid or LPA). Third, the enzyme 1-acyl-sn-glycerol-3-phosphate acyltransferase converts LPA into phosphatidic acid (PA or 1,2-diacyl-sn-glycerol 3-phosphate) by esterifying an acyl-group to the sn-2 position of the glycerol backbone. PA is then transferred to the inner mitochondrial membrane to continue cardiolipin synthesis. Fourth, magnesium-dependent phosphatidate cytidylyltransferase catalyzes the conversion of PA into CDP-diacylglycerol. Fifth, CDP-diacylglycerol--glycerol-3-phosphate 3-phosphatidyltransferase synthesizes phosphatidylglycerophosphate (PGP). Sixth, phosphatidylglycerophosphatase and protein-tyrosine phosphatase dephosphorylates PGP to form phosphatidylglycerol (PG). Last, cardiolipin synthase catalyzes the synthesis of cardiolipin by transferring a phosphatidyl group from a second CDP-diacylglycerol to PG. It requires a divalent metal cation cofactor. Newly synthesized cardiolipins undergo remodeling, a process carried out by the enzyme tafazzin. A mutated tafazzin gene disrupts this post-synthetic remodeling and causes Barth syndrome (BTHS), an X-linked human disease (PMID: 16973164). BTHS patients seem to lack acyl specificity and consequently, many potential cardiolipin species can exist (PMID: 16226238).

## References
PMID 16678169, PMID 21173190, PMID 22409430, PMID 18238778, PMID 16460752, PMID 24549054, PMID 7772607, PMID 14702039, PMID 17974005